Porphyrin and chlorophyll metabolism in Pseudomonas aeruginosa 18A
Subsystem of AGORA2 Pseudomonas aeruginosa 18A, a genome-scale metabolic model of Pseudomonas aeruginosa 18A, version 2.01. It holds 3 reactions and 2 genes.
Reactions are grouped by the subsystem they have in other AGORA2 strains.

1. magnesium-protoporphyrin-IX 13-monomethyl ester,NADPH:oxygen oxidoreductase (hydroxylating) (MPPP9MMEOR)
   H+ + Mg-Protoporphyrin IX 13-monomethyl ester + NADPH + O2 → H2O + 13(1)-Hydroxy-Mg-protoporphyrin IX 13-monomethyl ester + NADP+  (cytoplasm)
   Genes: WP_003087250.1 or WP_003161548.1
   MetaNetX MNXR83411

2. magnesium-protoporphyrin-IX 13-monomethyl ester,NADPH:oxygen oxidoreductase (hydroxylating) (MPPP9MMEOR2)
   H+ + 13(1)-Hydroxy-Mg-protoporphyrin IX 13-monomethyl ester + NADPH + O2 → 2 H2O + NADP+ + 13(1)-Oxo-Mg-protoporphyrin IX 13-monomethyl ester  (cytoplasm)
   Genes: WP_003087250.1 or WP_003161548.1
   MetaNetX MNXR71165

3. magnesium-protoporphyrin-IX 13-monomethyl ester,NADPH:oxygen oxidoreductase (hydroxylating) (MPPP9MMEOR3)
   H+ + NADPH + O2 + 13(1)-Oxo-Mg-protoporphyrin IX 13-monomethyl ester → Divinylprotochlorophyllide + 2 H2O + NADP+  (cytoplasm)
   Genes: WP_003161548.1 or WP_003087250.1
   MetaNetX MNXR83413

Genes: WP_003087250.1, WP_003161548.1